Pathway: Carbon metabolism - Burkholderia pseudomallei MSHR511
KEGG pathway bpsm01200
Organism: Burkholderia pseudomallei MSHR511 (Prokaryotes > Bacteria > Betaproteobacteria > Burkholderia)
Genes are placed on KEGG's reference pathway by orthology. The organism may not use every step.
Class: Pathway map

Pentose phosphate pathway (Pentose phosphate cycle) (module M00004, complete in this genome):
1) beta-D-Glucose 6-phosphate => D-Glucono-1,5-lactone 6-phosphate. beta-D-Glucose 6-phosphate + NADP+ <=> D-Glucono-1,5-lactone 6-phosphate + NADPH + H+ (R02736, EC 1.1.1.363, 1.1.1.49). Catalysed by glucose-6-phosphate 1-dehydrogenase: zwf (BBQ_702). Alternatively: beta-D-Glucose 6-phosphate + NAD+ <=> D-Glucono-1,5-lactone 6-phosphate + NADH + H+ (R10907, EC 1.1.1.363). Catalysed by glucose-6-phosphate 1-dehydrogenase: zwf.
2) D-Glucono-1,5-lactone 6-phosphate => 6-Phospho-D-gluconate. D-Glucono-1,5-lactone 6-phosphate + H2O <=> 6-Phospho-D-gluconate (R02035, EC 3.1.1.31). Catalysed by 6-phosphogluconolactonase: BBQ_701; 6-phosphogluconolactonase: BBQ_2337.
3) 6-Phospho-D-gluconate => D-Ribulose 5-phosphate. 6-Phospho-D-gluconate + NADP+ <=> D-Ribulose 5-phosphate + CO2 + NADPH + H+ (R01528, EC 1.1.1.44). Catalysed by 6-phosphogluconate dehydrogenase: gnd (BBQ_4388). Alternatively: 6-Phospho-D-gluconate + NAD+ <=> D-Ribulose 5-phosphate + CO2 + NADH + H+ (R10221, EC 1.1.1.343). Catalysed by 6-phosphogluconate dehydrogenase: gnd.
4) D-Ribulose 5-phosphate <=> D-Xylulose 5-phosphate (R01529, EC 5.1.3.1). Catalysed by ribulose-phosphate 3-epimerase: rpe (BBQ_247).
5) From the product of step 3: D-Ribulose 5-phosphate <=> D-Ribose 5-phosphate. D-Ribose 5-phosphate <=> D-Ribulose 5-phosphate (R01056, EC 5.3.1.6). Catalysed by ribose 5-phosphate isomerase A: rpiA (BBQ_1738); ribose 5-phosphate isomerase B: rpiB (BBQ_5955).
6) D-Ribose 5-phosphate + D-Xylulose 5-phosphate <=> Sedoheptulose 7-phosphate + D-Glyceraldehyde 3-phosphate. Sedoheptulose 7-phosphate + D-Glyceraldehyde 3-phosphate <=> D-Ribose 5-phosphate + D-Xylulose 5-phosphate (R01641, EC 2.2.1.1). Catalysed by transketolase: BBQ_1109, BBQ_1110, tkt (BBQ_352).
7) Sedoheptulose 7-phosphate + D-Glyceraldehyde 3-phosphate <=> D-Erythrose 4-phosphate + D-Fructose 6-phosphate (R08575, EC 2.2.1.2). Catalysed by transaldolase: tal (BBQ_2350).
8) D-Erythrose 4-phosphate + D-Xylulose 5-phosphate <=> D-Fructose 6-phosphate + D-Glyceraldehyde 3-phosphate. D-Fructose 6-phosphate + D-Glyceraldehyde 3-phosphate <=> D-Erythrose 4-phosphate + D-Xylulose 5-phosphate (R01067, EC 2.2.1.1). Catalysed by transketolase: BBQ_1109, BBQ_1110, tkt.
9) D-Fructose 6-phosphate <=> alpha-D-Glucose 6-phosphate. alpha-D-Glucose 6-phosphate <=> D-Fructose 6-phosphate (R13199, EC 5.3.1.9). Catalysed by glucose-6-phosphate isomerase: BBQ_1280.
10) alpha-D-Glucose 6-phosphate <=> beta-D-Glucose 6-phosphate (R02739, EC 5.3.1.9). Catalysed by glucose-6-phosphate isomerase: BBQ_1280.

Glycolysis (Embden-Meyerhof pathway), glucose => pyruvate (module M00001, complete in this genome):
1) alpha-D-Glucose => alpha-D-Glucose 6-phosphate. ATP + alpha-D-Glucose <=> ADP + alpha-D-Glucose 6-phosphate (R01786, EC 2.7.1.2). Catalysed by glucokinase: glk (BBQ_700).
2) alpha-D-Glucose 6-phosphate <=> D-Fructose 6-phosphate. Reaction R13199 (BBQ_1280), as in step 9 of module M00004.
3) D-Fructose 6-phosphate => D-Fructose 1,6-bisphosphate. ATP + D-Fructose 6-phosphate <=> ADP + D-Fructose 1,6-bisphosphate (R00756, EC 2.7.1.11). Catalysed by 6-phosphofructokinase 2: BBQ_4172.
4) D-Fructose 1,6-bisphosphate <=> Glycerone phosphate + D-Glyceraldehyde 3-phosphate (R01068, EC 4.1.2.13). Catalysed by fructose-bisphosphate aldolase, class II: fba (BBQ_2651).
5) Glycerone phosphate <=> D-Glyceraldehyde 3-phosphate. D-Glyceraldehyde 3-phosphate <=> Glycerone phosphate (R01015, EC 5.3.1.1). Catalysed by triosephosphate isomerase (TIM): tpiA (BBQ_2250).
6) D-Glyceraldehyde 3-phosphate <=> 3-Phospho-D-glyceroyl phosphate. D-Glyceraldehyde 3-phosphate + Orthophosphate + NAD+ <=> 3-Phospho-D-glyceroyl phosphate + NADH + H+ (R01061, EC 1.2.1.12). Catalysed by glyceraldehyde 3-phosphate dehydrogenase (phosphorylating): gap (BBQ_353).
7) 3-Phospho-D-glyceroyl phosphate <=> 3-Phospho-D-glycerate. ATP + 3-Phospho-D-glycerate <=> ADP + 3-Phospho-D-glyceroyl phosphate (R01512, EC 2.7.2.3). Catalysed by phosphoglycerate kinase: BBQ_2653.
8) 3-Phospho-D-glycerate <=> 2-Phospho-D-glycerate. 2-Phospho-D-glycerate <=> 3-Phospho-D-glycerate (R01518, EC 5.4.2.11). Catalysed by 2,3-bisphosphoglycerate-dependent phosphoglycerate mutase: gpmA (BBQ_2965); 2,3-bisphosphoglycerate-dependent phosphoglycerate mutase: BBQ_3277, BBQ_406.
9) 2-Phospho-D-glycerate <=> Phosphoenolpyruvate. 2-Phospho-D-glycerate <=> Phosphoenolpyruvate + H2O (R00658, EC 4.2.1.11). Catalysed by enolase 1/2/3: eno (BBQ_1043).
10) Phosphoenolpyruvate => Pyruvate. ATP + Pyruvate <=> ADP + Phosphoenolpyruvate (R00200, EC 2.7.1.40). Catalysed by pyruvate kinase: pyk (BBQ_2652), pyk (BBQ_3560).

Citrate cycle (TCA cycle, Krebs cycle) (module M00009, complete in this genome):
1) Acetyl-CoA + Oxaloacetate <=> Citrate. Citrate + CoA <=> Acetyl-CoA + H2O + Oxaloacetate (R00351, EC 2.3.3.1, 2.3.3.5). Catalysed by citrate synthase: BBQ_2558, gltA (BBQ_4425); 2-methylcitrate synthase: BBQ_6005.
2) Citrate => Isocitrate. Citrate <=> cis-Aconitate + H2O (R01325, EC 4.2.1.3). Catalysed by aconitate hydratase: acnA (BBQ_4414). Then: Isocitrate <=> cis-Aconitate + H2O (R01900, EC 4.2.1.3). Catalysed by aconitate hydratase: acnA. Alternatively: Citrate <=> Isocitrate (R01324, EC 4.2.1.3). Catalysed by aconitate hydratase: acnA.
3) Isocitrate => 2-Oxoglutarate. Isocitrate + NADP+ <=> Oxalosuccinate + NADPH + H+ (R01899, EC 1.1.1.42). Catalysed by isocitrate dehydrogenase: icd (BBQ_2550). Then: Oxalosuccinate <=> 2-Oxoglutarate + CO2 (R00268, EC 1.1.1.42). Catalysed by isocitrate dehydrogenase: icd. Alternatively: Isocitrate + NADP+ <=> 2-Oxoglutarate + CO2 + NADPH + H+ (R00267, EC 1.1.1.42). Catalysed by isocitrate dehydrogenase: icd.
4) 2-Oxoglutarate + Enzyme N6-(lipoyl)lysine => [Dihydrolipoyllysine-residue succinyltransferase] S-succinyldihydrolipoyllysine. 2-Oxoglutarate + Thiamin diphosphate <=> 3-Carboxy-1-hydroxypropyl-ThPP + CO2 (R00621, EC 1.2.4.2). Catalysed by 2-oxoglutarate dehydrogenase E1 component: sucA (BBQ_1778). Then: 3-Carboxy-1-hydroxypropyl-ThPP + Enzyme N6-(lipoyl)lysine <=> [Dihydrolipoyllysine-residue succinyltransferase] S-succinyldihydrolipoyllysine + Thiamin diphosphate (R03316, EC 1.2.4.2). Catalysed by 2-oxoglutarate dehydrogenase E1 component: sucA. Alternatively: 2-Oxoglutarate + Enzyme N6-(lipoyl)lysine <=> [Dihydrolipoyllysine-residue succinyltransferase] S-succinyldihydrolipoyllysine + CO2 (R01700, EC 1.2.4.2). Catalysed by 2-oxoglutarate dehydrogenase E1 component: sucA.
5) [Dihydrolipoyllysine-residue succinyltransferase] S-succinyldihydrolipoyllysine => Succinyl-CoA + Enzyme N6-(dihydrolipoyl)lysine. Succinyl-CoA + Enzyme N6-(dihydrolipoyl)lysine <=> CoA + [Dihydrolipoyllysine-residue succinyltransferase] S-succinyldihydrolipoyllysine (R02570, EC 2.3.1.61). Catalysed by 2-oxoglutarate dehydrogenase E2 component (dihydrolipoamide succinyltransferase): sucB (BBQ_1777).
6) Enzyme N6-(dihydrolipoyl)lysine => Enzyme N6-(lipoyl)lysine. Enzyme N6-(dihydrolipoyl)lysine + NAD+ <=> Enzyme N6-(lipoyl)lysine + NADH + H+ (R07618, EC 1.8.1.4). Catalysed by dihydrolipoyl dehydrogenase: lpdA (BBQ_1014), lpdA (BBQ_1776), lpdA (BBQ_3834).
7) Succinyl-CoA <=> Succinate. ATP + Succinate + CoA <=> ADP + Orthophosphate + Succinyl-CoA (R00405, EC 6.2.1.5). Catalysed by succinyl-CoA synthetase alpha subunit: sucD (BBQ_2669); succinyl-CoA synthetase beta subunit: sucC (BBQ_2670). Alternatively: Succinyl-CoA + Acetate <=> Acetyl-CoA + Succinate (R10343, EC 2.8.3.18). Catalysed by succinyl-CoA:acetate CoA-transferase: BBQ_5682.
8) Succinate <=> Fumarate. Quinone + Succinate <=> Hydroquinone + Fumarate (R02164, EC 1.3.5.1). Catalysed by succinate dehydrogenase flavoprotein subunit: sdhA (BBQ_4422); succinate dehydrogenase iron-sulfur subunit: BBQ_3843, BBQ_4423; succinate dehydrogenase cytochrome b subunit: sdhC (BBQ_4420); succinate dehydrogenase membrane anchor subunit: sdhD (BBQ_4421).
9) Fumarate <=> (S)-Malate. (S)-Malate <=> Fumarate + H2O (R01082, EC 4.2.1.2). Catalysed by fumarate hydratase, class I: BBQ_5820; fumarate hydratase, class II: fumC (BBQ_835).
10) (S)-Malate <=> Oxaloacetate. (S)-Malate + NAD+ <=> Oxaloacetate + NADH + H+ (R00342, EC 1.1.1.37). Catalysed by malate dehydrogenase: mdh (BBQ_4418).

Methylcitrate cycle (module M00982, complete in this genome):
1) Oxaloacetate + Propanoyl-CoA <=> 2-Methylcitrate. 2-Methylcitrate + CoA <=> Propanoyl-CoA + Oxaloacetate + H2O (R00931, EC 2.3.3.5). Catalysed by 2-methylcitrate synthase: BBQ_6005.
2) 2-Methylcitrate => 2-Methyl-trans-aconitate. 2-Methylcitrate <=> 2-Methyl-trans-aconitate + H2O (R11263, EC 4.2.1.117). Catalysed by 2-methylcitrate dehydratase (2-methyl-trans-aconitate forming): acnD (BBQ_6004).
3) 2-Methyl-trans-aconitate <=> (Z)-But-2-ene-1,2,3-tricarboxylate (R11264, EC 5.3.3.-). Catalysed by 2-methylaconitate isomerase: prpF (BBQ_6003).
* Alternative to steps 2-3: 2-Methylcitrate => (Z)-But-2-ene-1,2,3-tricarboxylate. 2-Methylcitrate <=> (Z)-But-2-ene-1,2,3-tricarboxylate + H2O (R04424, EC 4.2.1.79). Catalysed by 2-methylcitrate dehydratase: BBQ_3950, prpD (BBQ_4415).
4) (Z)-But-2-ene-1,2,3-tricarboxylate <=> (2S,3R)-3-Hydroxybutane-1,2,3-tricarboxylate. (2S,3R)-3-Hydroxybutane-1,2,3-tricarboxylate <=> (Z)-But-2-ene-1,2,3-tricarboxylate + H2O (R04425, EC 4.2.1.99). Catalysed by aconitate hydratase A / 2-methylisocitrate dehydratase: acnA.
5) (2S,3R)-3-Hydroxybutane-1,2,3-tricarboxylate <=> Succinate. (2S,3R)-3-Hydroxybutane-1,2,3-tricarboxylate <=> Pyruvate + Succinate (R00409, EC 4.1.3.30). Catalysed by isocitrate/methylisocitrate lyase: aceA (BBQ_1148); methylisocitrate lyase: prpB (BBQ_6006).
6) Succinate <=> Fumarate. Reaction R02164 (sdhA, BBQ_3843, BBQ_4423, sdhC, sdhD), as in step 8 of module M00009.
7) Fumarate <=> (S)-Malate. Reaction R01082 (BBQ_5820, fumC), as in step 9 of module M00009.
8) (S)-Malate <=> Oxaloacetate. Reaction R00342 (mdh), as in step 10 of module M00009.

Glyoxylate cycle (module M00012, complete in this genome):
1) Acetyl-CoA + Oxaloacetate <=> Citrate. Reaction R00351 (BBQ_2558, gltA, BBQ_6005), as in step 1 of module M00009.
2) Citrate => cis-Aconitate. Reaction R01325 (acnA), as in step 2 of module M00009.
3) cis-Aconitate => Isocitrate. Reaction R01900 (acnA), as in step 2 of module M00009.
4) Isocitrate => Glyoxylate. Isocitrate <=> Succinate + Glyoxylate (R00479, EC 4.1.3.1). Catalysed by isocitrate/methylisocitrate lyase: aceA.
5) Acetyl-CoA + Glyoxylate <=> (S)-Malate. (S)-Malate + CoA <=> Acetyl-CoA + H2O + Glyoxylate (R00472, EC 2.3.3.9). Catalysed by malate synthase: aceB (BBQ_1144).
6) (S)-Malate <=> Oxaloacetate. Reaction R00342 (mdh), as in step 10 of module M00009.

Entner-Doudoroff pathway, glucose-6P => glyceraldehyde-3P + pyruvate (module M00008, complete in this genome):
1) beta-D-Glucose 6-phosphate => D-Glucono-1,5-lactone 6-phosphate. Reaction R02736 (zwf), as in step 1 of module M00004.
2) D-Glucono-1,5-lactone 6-phosphate => 6-Phospho-D-gluconate. Reaction R02035 (BBQ_701, BBQ_2337), as in step 2 of module M00004.
3) 6-Phospho-D-gluconate => 2-Dehydro-3-deoxy-6-phospho-D-gluconate. 6-Phospho-D-gluconate <=> 2-Dehydro-3-deoxy-6-phospho-D-gluconate + H2O (R02036, EC 4.2.1.12). Catalysed by phosphogluconate dehydratase: edd (BBQ_373).
4) 2-Dehydro-3-deoxy-6-phospho-D-gluconate <=> D-Glyceraldehyde 3-phosphate + Pyruvate (R05605, EC 4.1.2.14). Catalysed by 2-dehydro-3-deoxyphosphogluconate aldolase / (4S)-4-hydroxy-2-oxoglutarate aldolase: eda (BBQ_374).

Glycine cleavage system (module M00621, complete in this genome):
1) Glycine + Lipoylprotein <=> [Protein]-S8-aminomethyldihydrolipoyllysine + CO2 (R03425, EC 1.4.4.2). Catalysed by glycine cleavage system P protein (glycine dehydrogenase): gcvP (BBQ_3476).
2) [Protein]-S8-aminomethyldihydrolipoyllysine + Tetrahydrofolate <=> Dihydrolipoylprotein + 5,10-Methylenetetrahydrofolate + Ammonia (R04125, EC 2.1.2.10). Catalysed by glycine cleavage system T protein (aminomethyltransferase): gcvT (BBQ_3478).
3) Dihydrolipoylprotein => Lipoylprotein. Dihydrolipoylprotein + NAD+ <=> Lipoylprotein + NADH + H+ (R03815, EC 1.8.1.4). Catalysed by dihydrolipoyl dehydrogenase: lpdA.
4) From the substrate of step 2: Glycine + Tetrahydrofolate => Ammonia + 5,10-Methylenetetrahydrofolate. Glycine + Tetrahydrofolate + NAD+ <=> 5,10-Methylenetetrahydrofolate + Ammonia + CO2 + NADH + H+ (R01221, EC 1.4.1.27). Catalysed by glycine cleavage system P protein (glycine dehydrogenase): gcvP; dihydrolipoyl dehydrogenase: lpdA; glycine cleavage system T protein (aminomethyltransferase): gcvT; glycine cleavage system H protein: gcvH (BBQ_3477).

Serine biosynthesis, glycerate-3P => serine (module M00020, complete in this genome):
1) 3-Phospho-D-glycerate => 3-Phosphonooxypyruvate. 3-Phospho-D-glycerate + NAD+ <=> 3-Phosphonooxypyruvate + NADH + H+ (R01513, EC 1.1.1.95). Catalysed by D-3-phosphoglycerate dehydrogenase / 2-oxoglutarate reductase: BBQ_2201, BBQ_3269.
2) 3-Phosphonooxypyruvate => O-Phospho-L-serine. O-Phospho-L-serine + 2-Oxoglutarate <=> 3-Phosphonooxypyruvate + L-Glutamate (R04173, EC 2.6.1.52). Catalysed by phosphoserine aminotransferase: serC (BBQ_1113), serC (BBQ_784).
3) O-Phospho-L-serine => L-Serine. O-Phospho-L-serine + H2O <=> L-Serine + Orthophosphate (R00582, EC 3.1.3.3). Catalysed by phosphoserine phosphatase: serB (BBQ_1414), BBQ_3616.

Phosphate acetyltransferase-acetate kinase pathway, acetyl-CoA => acetate (module M00579, complete in this genome):
1) Acetyl-CoA <=> Acetyl phosphate. Acetyl-CoA + Orthophosphate <=> CoA + Acetyl phosphate (R00230, EC 2.3.1.8). Catalysed by phosphate acetyltransferase: BBQ_4174.
2) Acetyl phosphate <=> Acetate. ATP + Acetate <=> ADP + Acetyl phosphate (R00315, EC 2.7.2.1). Catalysed by acetate kinase: ackA (BBQ_4173).

Reductive pentose phosphate cycle (Calvin cycle) (module M00165, partly present):
1) CO2 + D-Ribulose 1,5-bisphosphate => 3-Phospho-D-glycerate. Reaction R00024. No gene is listed for this step.
2) 3-Phospho-D-glycerate <=> 3-Phospho-D-glyceroyl phosphate. Reaction R01512 (BBQ_2653), as in step 7 of module M00001.
3) 3-Phospho-D-glyceroyl phosphate <=> D-Glyceraldehyde 3-phosphate. Reaction R01061 (gap), as in step 6 of module M00001.
4) D-Glyceraldehyde 3-phosphate <=> Glycerone phosphate. Reaction R01015 (tpiA), as in step 5 of module M00001.
5) D-Glyceraldehyde 3-phosphate + Glycerone phosphate <=> D-Fructose 1,6-bisphosphate. Reaction R01068 (fba), as in step 4 of module M00001.
6) D-Fructose 1,6-bisphosphate => D-Fructose 6-phosphate. D-Fructose 1,6-bisphosphate + H2O <=> D-Fructose 6-phosphate + Orthophosphate (R00762, EC 3.1.3.11). Catalysed by fructose-1,6-bisphosphatase I: BBQ_756.
7) D-Fructose 6-phosphate + D-Glyceraldehyde 3-phosphate <=> D-Erythrose 4-phosphate + D-Xylulose 5-phosphate. Reaction R01067 (BBQ_1109, BBQ_1110, tkt), as in step 8 of module M00004.
8) D-Erythrose 4-phosphate + Glycerone phosphate => Sedoheptulose 1,7-bisphosphate. Sedoheptulose 1,7-bisphosphate <=> Glycerone phosphate + D-Erythrose 4-phosphate (R01829, EC 4.1.2.13). Catalysed by fructose-bisphosphate aldolase, class II: fba.
9) From the product of step 7: D-Erythrose 4-phosphate + D-Fructose 6-phosphate <=> Sedoheptulose 7-phosphate + D-Glyceraldehyde 3-phosphate. Reaction R08575 (tal), as in step 7 of module M00004.
10) From the product of step 8: Sedoheptulose 1,7-bisphosphate => Sedoheptulose 7-phosphate. Reaction R01845. No gene is listed for this step.
11) Sedoheptulose 7-phosphate + D-Glyceraldehyde 3-phosphate <=> D-Ribose 5-phosphate + D-Xylulose 5-phosphate. Reaction R01641 (BBQ_1109, BBQ_1110, tkt), as in step 6 of module M00004.
12) D-Ribose 5-phosphate <=> D-Ribulose 5-phosphate. Reaction R01056 (rpiA, rpiB), as in step 5 of module M00004.
13) From the product of step 11: D-Xylulose 5-phosphate <=> D-Ribulose 5-phosphate. Reaction R01529 (rpe), as in step 4 of module M00004.
14) D-Ribulose 5-phosphate => D-Ribulose 1,5-bisphosphate. Reaction R01523. No gene is listed for this step.

C4-dicarboxylic acid cycle, NADP - malic enzyme type (module M00172, partly present):
1) Phosphoenolpyruvate => Oxaloacetate. Orthophosphate + Oxaloacetate <=> H2O + Phosphoenolpyruvate + CO2 (R00345, EC 4.1.1.31). Catalysed by phosphoenolpyruvate carboxylase: BBQ_2433.
2) Oxaloacetate <=> (S)-Malate. Reaction R00343. No gene is listed for this step.
3) (S)-Malate <=> Pyruvate + CO2. (S)-Malate + NADP+ <=> Pyruvate + CO2 + NADPH + H+ (R00216, EC 1.1.1.40). Catalysed by malate dehydrogenase (oxaloacetate-decarboxylating)(NADP+): BBQ_346, BBQ_41.
4) Pyruvate => Phosphoenolpyruvate. Reaction R00206. No gene is listed for this step.

Further reactions:
* Acetyl-CoA => Malonyl-CoA. ATP + Acetyl-CoA + HCO3- <=> ADP + Orthophosphate + Malonyl-CoA (R00742, EC 6.4.1.2). Catalysed by acetyl-CoA carboxylase, biotin carboxylase subunit: accC (BBQ_321), accC (BBQ_6016); acetyl-CoA carboxylase carboxyl transferase subunit alpha: accA (BBQ_1090); acetyl-CoA carboxylase carboxyl transferase subunit beta: accD (BBQ_4446); acetyl-CoA carboxylase biotin carboxyl carrier protein: accB (BBQ_322), BBQ_6015.
* 3-Hydroxypropionyl-CoA => Propenoyl-CoA. 3-Hydroxypropionyl-CoA <=> Propenoyl-CoA + H2O (R03045, EC 4.2.1.17). Catalysed by 3-hydroxyacyl-CoA dehydrogenase / enoyl-CoA hydratase / 3-hydroxybutyryl-CoA epimerase: BBQ_3341.
* Crotonoyl-CoA <=> (S)-3-Hydroxybutanoyl-CoA. (S)-3-Hydroxybutanoyl-CoA <=> Crotonoyl-CoA + H2O (R03026, EC 4.2.1.17). Catalysed by 3-hydroxyacyl-CoA dehydrogenase / enoyl-CoA hydratase / 3-hydroxybutyryl-CoA epimerase: BBQ_3341.
* (S)-3-Hydroxybutanoyl-CoA <=> Acetoacetyl-CoA. (S)-3-Hydroxybutanoyl-CoA + NAD+ <=> Acetoacetyl-CoA + NADH + H+ (R01975, EC 1.1.1.35). Catalysed by 3-hydroxyacyl-CoA dehydrogenase / enoyl-CoA hydratase / 3-hydroxybutyryl-CoA epimerase: BBQ_3341; 3-hydroxyacyl-CoA dehydrogenase: BBQ_1291, BBQ_2778, BBQ_2990.
* Acetoacetyl-CoA <=> Acetyl-CoA. 2 Acetyl-CoA <=> CoA + Acetoacetyl-CoA (R00238, EC 2.3.1.9). Catalysed by acetyl-CoA C-acetyltransferase: BBQ_1293, BBQ_1406, BBQ_1411, BBQ_3038, BBQ_3342.
* Pyruvate => Phosphoenolpyruvate. ATP + Pyruvate + H2O <=> AMP + Phosphoenolpyruvate + Orthophosphate (R00199, EC 2.7.9.2). Catalysed by pyruvate, water dikinase: ppsA (BBQ_1196).
* Acetoacetyl-CoA <=> (R)-3-Hydroxybutanoyl-CoA. (R)-3-Hydroxybutanoyl-CoA + NADP+ <=> Acetoacetyl-CoA + NADPH + H+ (R01977, EC 1.1.1.36). Catalysed by acetoacetyl-CoA reductase: phbB-1 (BBQ_1407), phbB-1 (BBQ_4214).
* Hydrogen peroxide => Oxygen. 2 Hydrogen peroxide <=> Oxygen + 2 H2O (R00009, EC 1.11.1.6). Catalysed by catalase: BBQ_3332, BBQ_3894, BBQ_5141.
* Glycine => L-Serine. 5,10-Methylenetetrahydrofolate + Glycine + H2O <=> Tetrahydrofolate + L-Serine (R00945, EC 2.1.2.1). Catalysed by glycine hydroxymethyltransferase: BBQ_553, glyA2 (BBQ_5647).
* (S)-Malate <=> Pyruvate. (S)-Malate + NAD+ <=> Pyruvate + CO2 + NADH + H+ (R00214, EC 1.1.1.38). Catalysed by malate dehydrogenase (oxaloacetate-decarboxylating): BBQ_2686.
* Acetate => Acetyl-CoA. ATP + Acetate + CoA <=> AMP + Diphosphate + Acetyl-CoA (R00235, EC 6.2.1.1). Catalysed by acetyl-CoA synthetase: BBQ_1985, BBQ_5577, acs (BBQ_5817).
* 10-Formyltetrahydrofolate => 5,10-Methenyltetrahydrofolate. 5,10-Methenyltetrahydrofolate + H2O <=> 10-Formyltetrahydrofolate + H+ (R01655, EC 3.5.4.9). Catalysed by methylenetetrahydrofolate dehydrogenase (NADP+) / methenyltetrahydrofolate cyclohydrolase: BBQ_1009.
* 5,10-Methenyltetrahydrofolate => 5,10-Methylenetetrahydrofolate. 5,10-Methylenetetrahydrofolate + NADP+ <=> 5,10-Methenyltetrahydrofolate + NADPH (R01220, EC 1.5.1.5). Catalysed by methylenetetrahydrofolate dehydrogenase (NADP+) / methenyltetrahydrofolate cyclohydrolase: BBQ_1009.
* 5,10-Methylenetetrahydrofolate => 5-Methyltetrahydrofolate. 5-Methyltetrahydrofolate + NAD+ <=> 5,10-Methylenetetrahydrofolate + NADH + H+ (R07168, EC 1.5.1.54). Catalysed by methylenetetrahydrofolate reductase (NADH): metF (BBQ_6).
* 3-Oxopropanoate => Acetyl-CoA. 3-Oxopropanoate + CoA + NAD+ <=> Acetyl-CoA + CO2 + NADH + H+ (R00705, EC 1.2.1.18, 1.2.1.27). Catalysed by malonate-semialdehyde dehydrogenase (acetylating) / methylmalonate-semialdehyde dehydrogenase: mmsA (BBQ_3417), mmsA (BBQ_5448), mmsA (BBQ_5576).
* 3-Oxopropanoate => Acetyl-CoA. 3-Oxopropanoate + CoA + NADP+ <=> Acetyl-CoA + CO2 + NADPH + H+ (R00706, EC 1.2.1.18). Catalysed by malonate-semialdehyde dehydrogenase (acetylating) / methylmalonate-semialdehyde dehydrogenase: mmsA.
* 2-Dehydro-3-deoxy-D-gluconate => 2-Dehydro-3-deoxy-6-phospho-D-gluconate. ATP + 2-Dehydro-3-deoxy-D-gluconate <=> ADP + 2-Dehydro-3-deoxy-6-phospho-D-gluconate (R01541, EC 2.7.1.45). Catalysed by 2-dehydro-3-deoxygluconokinase: BBQ_1410, BBQ_1454.
* Glycerone => Glycerone phosphate. ATP + Glycerone <=> ADP + Glycerone phosphate (R01011, EC 2.7.1.29). Catalysed by triose/dihydroxyacetone kinase / FAD-AMP lyase (cyclizing): dak (BBQ_1492).
* L-Serine => O-Acetyl-L-serine. L-Serine + Acetyl-CoA <=> O-Acetyl-L-serine + CoA (R00586, EC 2.3.1.30). Catalysed by serine O-acetyltransferase: cysE (BBQ_1083), BBQ_3706, BBQ_4809.
* D-Ribose 5-phosphate <=> 5-Phospho-alpha-D-ribose 1-diphosphate. ATP + D-Ribose 5-phosphate <=> AMP + 5-Phospho-alpha-D-ribose 1-diphosphate (R01049, EC 2.7.6.1). Catalysed by ribose-phosphate pyrophosphokinase: prs (BBQ_2884).
* 2-Oxoglutarate <=> L-Glutamate. L-Glutamate + NADP+ + H2O <=> 2-Oxoglutarate + Ammonia + NADPH + H+ (R00248, EC 1.4.1.3). Catalysed by glutamate dehydrogenase (NAD(P)+): BBQ_380.
* Pyruvate => Acetyl-CoA. Pyruvate + CoA + NAD+ <=> Acetyl-CoA + CO2 + NADH + H+ (R00209, EC 1.2.1.104). Catalysed by pyruvate dehydrogenase E1 component: aceE (BBQ_1012), aceE (BBQ_4429); dihydrolipoyl dehydrogenase: lpdA; pyruvate dehydrogenase E2 component (dihydrolipoyllysine-residue acetyltransferase): aceF (BBQ_1013).
* Succinate semialdehyde <=> 4-Hydroxybutanoic acid. 4-Hydroxybutanoic acid + NAD+ <=> Succinate semialdehyde + NADH + H+ (R01644, EC 1.1.1.61). Catalysed by 4-hydroxybutyrate dehydrogenase: BBQ_1873.
* Crotonoyl-CoA => Butanoyl-CoA. Butanoyl-CoA + NAD+ <=> Crotonoyl-CoA + NADH + H+ (R01171, EC 1.3.1.44). Catalysed by enoyl-[acyl-carrier protein] reductase / trans-2-enoyl-CoA reductase (NAD+): BBQ_1890.
* 2-Oxoglutarate => Succinyl-CoA. 2-Oxoglutarate + CoA + NAD+ <=> Succinyl-CoA + CO2 + NADH + H+ (R08549, EC 1.2.1.105). Catalysed by 2-oxoglutarate dehydrogenase E1 component: sucA; dihydrolipoyl dehydrogenase: lpdA; 2-oxoglutarate dehydrogenase E2 component (dihydrolipoamide succinyltransferase): sucB.
* alpha-D-Glucose 6-phosphate <=> beta-D-Fructose 6-phosphate (R02740, EC 5.3.1.9). Catalysed by glucose-6-phosphate isomerase: BBQ_1280.
* L-Serine => Ammonia + Pyruvate. L-Serine <=> Pyruvate + Ammonia (R00220, EC 4.3.1.17, 4.3.1.19). Catalysed by L-serine dehydratase: BBQ_3474, BBQ_4779; threonine dehydratase: psdht (BBQ_1235), ilvA (BBQ_2794), ilvA (BBQ_4881).
* Ammonia => Carbamoyl phosphate. ATP + Ammonia + HCO3- <=> ADP + Carbamoyl phosphate + H2O (R00150, EC 2.7.2.2). Catalysed by carbamate kinase: arcC (BBQ_1605).
* Formate => CO2. Formate + NAD+ <=> H+ + CO2 + NADH (R00519, EC 1.17.1.9). Catalysed by formate dehydrogenase major subunit: BBQ_4477, BBQ_4478, BBQ_773; formate dehydrogenase iron-sulfur subunit: fdxH (BBQ_4479), BBQ_774; formate dehydrogenase subunit delta: BBQ_772; formate dehydrogenase subunit gamma: BBQ_4480, BBQ_775.
* D-Gluconic acid => 6-Phospho-D-gluconate. ATP + D-Gluconic acid <=> ADP + 6-Phospho-D-gluconate (R01737, EC 2.7.1.12). Catalysed by gluconokinase: BBQ_376.
* Formaldehyde => Formate. S-Formylglutathione + H2O <=> Formate + Glutathione (R00527, EC 3.1.2.12). Catalysed by S-formylglutathione hydrolase: fghA (BBQ_2627).
* Formaldehyde => Formate. Formaldehyde + NAD+ + H2O <=> Formate + NADH + H+ (R00604, EC 1.2.1.46). Catalysed by glutathione-independent formaldehyde dehydrogenase: fdhA (BBQ_5649).
* Formaldehyde => Formate. S-(Hydroxymethyl)glutathione + NAD+ <=> S-Formylglutathione + NADH + H+ (R06983, EC 1.1.1.284). Catalysed by S-(hydroxymethyl)glutathione dehydrogenase / alcohol dehydrogenase: BBQ_2628.
* D-Glucono-1,5-lactone => D-Gluconic acid. D-Glucono-1,5-lactone + H2O <=> D-Gluconic acid (R01519, EC 3.1.1.17). Catalysed by gluconolactonase: BBQ_3709.

Modules complete in this genome:
* Serine biosynthesis, glycerate-3P => serine (M00020)
* Citrate cycle, first carbon oxidation, oxaloacetate => 2-oxoglutarate (M00010)
* Citrate cycle, second carbon oxidation, 2-oxoglutarate => oxaloacetate (M00011)
* Glyoxylate cycle (M00012)
* Glycolysis, core module involving three-carbon compounds (M00002)
* Pentose phosphate pathway (Pentose phosphate cycle) (M00004)
* PRPP biosynthesis, ribose-5P => PRPP (M00005)
* Pentose phosphate pathway, oxidative phase, glucose-6P => ribulose-5P (M00006)
* Glycolysis (Embden-Meyerhof pathway), glucose => pyruvate (M00001)
* Pentose phosphate pathway, non-oxidative phase, fructose-6P => ribose-5P (M00007)
* Entner-Doudoroff pathway, glucose-6P => glyceraldehyde-3P + pyruvate (M00008)
* Citrate cycle (TCA cycle, Krebs cycle) (M00009)
* Glycine cleavage system (M00621)
* Phosphate acetyltransferase-acetate kinase pathway, acetyl-CoA => acetate (M00579)
* CAM (Crassulacean acid metabolism), dark (M00168)
* Pyruvate oxidation, pyruvate => acetyl-CoA (M00307)
* Methylcitrate cycle (M00982)
